Pyrimidine catabolism in Helicobacter pylori GAM246Ai
Subsystem of AGORA2 Helicobacter pylori GAM246Ai, a genome-scale metabolic model of Helicobacter pylori GAM246Ai, version 2.01. It holds 11 reactions and 6 genes.
Reactions are grouped by the subsystem they have in other AGORA2 strains.

1. ATP:2-deoxy-5-hydroxymethylcytidine-5-diphosphate phosphotransferase (2DOHMC5DPT)
   2-Deoxy-5-hydroxymethylcytidine-5-diphosphate + ATP ⇌ 2-Deoxy-5-hydroxymethylcytidine-5-triphosphate + ADP  (cytoplasm)
   Genes: WP_001947077.1

2. DUTP Diphosphatase (DUTPDP), EC 3.6.1.-, 3.6.1.23, 3.6.1.9
   dUTP + H2O → dUMP + H+ + Diphosphate  (cytoplasm)
   Genes: HMPREF1409_RS03215
   Rhea 10251; KEGG R02100; MetaNetX MNXR97822

3. 5-Nucleotidase (dUMP) (NTD1), EC 3.1.3.5, 3.1.3.89
   dUMP + H2O → Deoxyuridine + phosphate  (cytoplasm)
   Genes: WP_001947717.1 or HMPREF1409_RS06540
   Rhea 29358; KEGG R02102; MetaNetX MNXR102028

4. 5-Nucleotidase (UMP) (NTD2), EC 3.1.3.5
   H2O + UMP → phosphate + Uridine  (cytoplasm)
   Genes: WP_001947717.1
   Rhea 29362; KEGG R00963; MetaNetX MNXR102032

5. 5-Nucleotidase (dCMP) (NTD3), EC 3.1.3.5, 3.1.3.89
   dCMP + H2O → Deoxycytidine + phosphate  (cytoplasm)
   Genes: WP_001947717.1
   Rhea 29366; KEGG R01664; MetaNetX MNXR102033

6. Deoxycytidine Deaminase (DCYTD), EC 3.5.4.5
   Deoxycytidine + H2O + H+ → Deoxyuridine + Ammonium  (cytoplasm)
   Genes: HMPREF1409_RS08655
   Rhea 13436; KEGG R02485; MetaNetX MNXR97207

7. 5-Nucleotidase (CMP) (NTD4), EC 3.1.3.5, 3.1.3.91
   CMP + H2O → Cytidine + phosphate  (cytoplasm)
   Genes: WP_001947717.1
   Rhea 29370; KEGG R00511; MetaNetX MNXR102034

8. Cytidine Deaminase (CYTD), EC 3.5.4.5
   Cytidine + H2O + H+ → Ammonium + Uridine  (cytoplasm)
   Genes: HMPREF1409_RS08655
   Rhea 16072; KEGG R01878; MetaNetX MNXR97039

9. 5-Nucleotidase (dTMP) (NTD5), EC 3.1.3.35, 3.1.3.5, 3.1.3.89
   dTMP + H2O → phosphate + Thymidine  (cytoplasm)
   Genes: WP_001947717.1
   Rhea 11083; KEGG R01569; MetaNetX MNXR102035

10. 5, 6-Dihydrouracil:NAD+ Oxidoreductase (r0236), EC 1.3.1.1
   5,6-dihydrouracil + NAD+ → H+ + NADH + uracil  (cytoplasm)
   Genes: WP_001947189.1
   MetaNetX MNXR5810

11. 5, 6-Dihydrothymine:NAD+ Oxidoreductase (r0330), EC 1.3.1.1
   H+ + NADH + Thymine → 5,6-dihydrothymine + NAD+  (cytoplasm)
   Genes: WP_001947189.1
   KEGG R01414; MetaNetX MNXR105323

Genes: WP_001947077.1, HMPREF1409_RS08655, HMPREF1409_RS03215, WP_001947717.1, HMPREF1409_RS06540, WP_001947189.1